Cardiolipin Biosynthesis CL(18:0/16:0/18:0/16:1(9Z)) (SMP0069382, PW070395)

Organism: Mus musculus
Category: Metabolic

Description
Cardiolipin (CL) is an important component of the inner mitochondrial membrane where it constitutes about 20% of the total lipid composition. It is essential for the optimal function of numerous enzymes that are involved in mitochondrial energy metabolism (Wikipedia). Cardiolipin biosynthesis occurs mainly in the mitochondria, but there also exists an alternative synthesis route for CDP-diacylglycerol that takes place in the endoplasmic reticulum. This second route may supplement this pathway. All membrane-localized enzymes are coloured dark green in the image. First, dihydroxyacetone phosphate (or glycerone phosphate) from glycolysis is used by the cytosolic enzyme glycerol-3-phosphate dehydrogenase [NAD(+)] to synthesize sn-glycerol 3-phosphate. Second, the mitochondrial outer membrane enzyme glycerol-3-phosphate acyltransferase esterifies an acyl-group to the sn-1 position of sn-glycerol 3-phosphate to form 1-acyl-sn-glycerol 3-phosphate (lysophosphatidic acid or LPA). Third, the enzyme 1-acyl-sn-glycerol-3-phosphate acyltransferase converts LPA into phosphatidic acid (PA or 1,2-diacyl-sn-glycerol 3-phosphate) by esterifying an acyl-group to the sn-2 position of the glycerol backbone. PA is then transferred to the inner mitochondrial membrane to continue cardiolipin synthesis. Fourth, magnesium-dependent phosphatidate cytidylyltransferase catalyzes the conversion of PA into CDP-diacylglycerol. Fifth, CDP-diacylglycerol--glycerol-3-phosphate 3-phosphatidyltransferase synthesizes phosphatidylglycerophosphate (PGP). Sixth, phosphatidylglycerophosphatase and protein-tyrosine phosphatase dephosphorylates PGP to form phosphatidylglycerol (PG). Last, cardiolipin synthase catalyzes the synthesis of cardiolipin by transferring a phosphatidyl group from a second CDP-diacylglycerol to PG. It requires a divalent metal cation cofactor.

Proteins
Glycerol-3-phosphate acyltransferase 1, mitochondrial (Gpam, Q61586); Phosphatidylglycerophosphatase and protein-tyrosine phosphatase 1 (Ptpmt1, Q66GT5); CDP-diacylglycerol--glycerol-3-phosphate 3-phosphatidyltransferase, mitochondrial (Pgs1, Q8BHF7); Phosphatidate cytidylyltransferase 2 (Cds2, Q99L43); 1-acyl-sn-glycerol-3-phosphate acyltransferase epsilon (Agpat5, Q9D1E8); Cardiolipin synthase (CMP-forming) (Crls1, Q80ZM8); Glycerol-3-phosphate dehydrogenase [NAD(+)], cytoplasmic (Gpd1, P13707)

Metabolites
CDP-DG(18:0/16:0); CDP-DG(18:0/16:1(9Z)); CL(18:0/16:0/18:0/16:1(9Z)); Coenzyme A; Cytidine monophosphate; Cytidine triphosphate; Dihydroxyacetone phosphate; Glycerol 3-phosphate; Hydrogen Ion; LPA(18:0/0:0); NAD; NADH; PA(18:0/16:0); PG(18:0/16:0); PGP(18:0/16:0); Palmityl-CoA; Phosphate; Pyrophosphate; Stearoyl-CoA; Water

Reactions
1. NADH + Dihydroxyacetone phosphate + Hydrogen Ion => NAD + Glycerol 3-phosphate; enzyme: Glycerol-3-phosphate dehydrogenase [NAD(+)], cytoplasmic (Gpd1)
2. Stearoyl-CoA + Glycerol 3-phosphate => Coenzyme A + LPA(18:0/0:0); enzyme: Glycerol-3-phosphate acyltransferase 1, mitochondrial (Gpam)
3. LPA(18:0/0:0) + Palmityl-CoA => Coenzyme A + PA(18:0/16:0); enzyme: 1-acyl-sn-glycerol-3-phosphate acyltransferase epsilon (Agpat5)
4. Transport: PA(18:0/16:0) [Mitochondrial Outer Membrane] => PA(18:0/16:0) [Mitochondrial Inner Membrane]
5. Cytidine triphosphate + PA(18:0/16:0) => Pyrophosphate + CDP-DG(18:0/16:0); enzyme: Phosphatidate cytidylyltransferase 2 (Cds2); EC 2.7.7.41
6. CDP-DG(18:0/16:0) + Glycerol 3-phosphate => Cytidine monophosphate + PGP(18:0/16:0); enzyme: CDP-diacylglycerol--glycerol-3-phosphate 3-phosphatidyltransferase, mitochondrial (Pgs1); EC 2.7.8.5
7. Water + PGP(18:0/16:0) => PG(18:0/16:0) + Phosphate; enzyme: Phosphatidylglycerophosphatase and protein-tyrosine phosphatase 1 (Ptpmt1)
8. PG(18:0/16:0) + CDP-DG(18:0/16:1(9Z)) => Cytidine monophosphate + CL(18:0/16:0/18:0/16:1(9Z)); enzyme: Cardiolipin synthase (CMP-forming) (Crls1)

Linked pathways
Glycolysis via Dihydroxyacetone phosphate